Arachidonic acid metabolism in Homo sapiens (part 4 of 7)
Subsystem of ecModel (SysBioChalmers/EnzymeConstrained_humanModels), a genome-scale metabolic model of Homo sapiens. It holds 1411 reactions and 129 genes.

reaction | equation | compartment | EC | gene rule | PMID
HMR_0950No27: (No27) | 2.1786e-05 prot_P20853 [extracellular] + pmet_HMR_0950 [cytosol] -> 11,12-EET [cytosol] + H2O [cytosol] + NADP+ [cytosol] | several | - | CYP2A7 | -
HMR_0950No28: (No28) | 1.177e-05 prot_P11509 [extracellular] + pmet_HMR_0950 [cytosol] -> 11,12-EET [cytosol] + H2O [cytosol] + NADP+ [cytosol] | several | - | CYP2A6 | -
arm_HMR_0951: (arm) | arachidonate + FADH2 + O2 -> pmet_HMR_0951 | cytosol | - | CYP3A43 or CYP2D6 or CYP3A5 or CYP2C18 or CYP2E1 or CYP2J2 or CYP19A1 or CYP1B1 or CYP2C9 or CYP2C8 or CYP1A1 or CYP1A2 or CYP4B1 or CYP2U1 or CYP3A4 or CYP3A7 or CYP2C19 or CYP2S1 or CYP4F11 or CYP4Z1 or CYP4F12 or CYP4X1 or CYP4F8 or CYP2B6 or CYP2F1 or CYP2A13 or CYP2A7 or CYP2A6 or ENSG00000272532 or ENSG00000275211 or ENSG00000280905 or CYP3A7-CYP3A51P or ENSG00000282966 or ENSG00000283284 | -
HMR_0951No1: (No1) | 2.2694e-06 prot_Q9HB55 [extracellular] + pmet_HMR_0951 [cytosol] -> 11,12-EET [cytosol] + FAD [cytosol] + H2O [cytosol] | several | - | CYP3A43 | -
HMR_0951No2: (No2) | 2.2694e-06 prot_P10635 [extracellular] + pmet_HMR_0951 [cytosol] -> 11,12-EET [cytosol] + FAD [cytosol] + H2O [cytosol] | several | - | CYP2D6 | -
HMR_0951No3: (No3) | 2.2694e-06 prot_P20815 [extracellular] + pmet_HMR_0951 [cytosol] -> 11,12-EET [cytosol] + FAD [cytosol] + H2O [cytosol] | several | - | CYP3A5 | -
HMR_0951No4: (No4) | 2.2694e-06 prot_P33260 [extracellular] + pmet_HMR_0951 [cytosol] -> 11,12-EET [cytosol] + FAD [cytosol] + H2O [cytosol] | several | - | CYP2C18 | -
HMR_0951No5: (No5) | 1.7147e-05 prot_P05181 [extracellular] + pmet_HMR_0951 [cytosol] -> 11,12-EET [cytosol] + FAD [cytosol] + H2O [cytosol] | several | - | CYP2E1 | -
HMR_0951No6: (No6) | 2.2694e-06 prot_P51589 [extracellular] + pmet_HMR_0951 [cytosol] -> 11,12-EET [cytosol] + FAD [cytosol] + H2O [cytosol] | several | - | CYP2J2 | -
HMR_0951No7: (No7) | 5.3163e-06 prot_P11511 [extracellular] + pmet_HMR_0951 [cytosol] -> 11,12-EET [cytosol] + FAD [cytosol] + H2O [cytosol] | several | - | CYP19A1 | -
HMR_0951No8: (No8) | 2.2694e-06 prot_Q16678 [extracellular] + pmet_HMR_0951 [cytosol] -> 11,12-EET [cytosol] + FAD [cytosol] + H2O [cytosol] | several | - | CYP1B1 | -
HMR_0951No9: (No9) | 1.7147e-05 prot_P11712 [extracellular] + pmet_HMR_0951 [cytosol] -> 11,12-EET [cytosol] + FAD [cytosol] + H2O [cytosol] | several | - | CYP2C9 | -
HMR_0951No10: (No10) | 2.2694e-06 prot_P10632 [extracellular] + pmet_HMR_0951 [cytosol] -> 11,12-EET [cytosol] + FAD [cytosol] + H2O [cytosol] | several | - | CYP2C8 | -
HMR_0951No11: (No11) | 2.2694e-06 prot_P04798 [extracellular] + pmet_HMR_0951 [cytosol] -> 11,12-EET [cytosol] + FAD [cytosol] + H2O [cytosol] | several | - | CYP1A1 | -
HMR_0951No12: (No12) | 2.2694e-06 prot_P05177 [extracellular] + pmet_HMR_0951 [cytosol] -> 11,12-EET [cytosol] + FAD [cytosol] + H2O [cytosol] | several | - | CYP1A2 | -
HMR_0951No13: (No13) | 2.2694e-06 prot_P13584 [extracellular] + pmet_HMR_0951 [cytosol] -> 11,12-EET [cytosol] + FAD [cytosol] + H2O [cytosol] | several | - | CYP4B1 | -
HMR_0951No14: (No14) | 2.2694e-06 prot_Q7Z449 [extracellular] + pmet_HMR_0951 [cytosol] -> 11,12-EET [cytosol] + FAD [cytosol] + H2O [cytosol] | several | - | CYP2U1 | -
HMR_0951No15: (No15) | 0.0022222 prot_P08684 [extracellular] + pmet_HMR_0951 [cytosol] -> 11,12-EET [cytosol] + FAD [cytosol] + H2O [cytosol] | several | - | CYP3A4 | -
HMR_0951No16: (No16) | 2.2694e-06 prot_P24462 [extracellular] + pmet_HMR_0951 [cytosol] -> 11,12-EET [cytosol] + FAD [cytosol] + H2O [cytosol] | several | - | CYP3A7 | -
HMR_0951No17: (No17) | 1.7147e-05 prot_P33261 [extracellular] + pmet_HMR_0951 [cytosol] -> 11,12-EET [cytosol] + FAD [cytosol] + H2O [cytosol] | several | - | CYP2C19 | -
HMR_0951No18: (No18) | 2.2694e-06 prot_Q96SQ9 [extracellular] + pmet_HMR_0951 [cytosol] -> 11,12-EET [cytosol] + FAD [cytosol] + H2O [cytosol] | several | - | CYP2S1 | -
HMR_0951No19: (No19) | 0.0006065 prot_Q9HBI6 [extracellular] + pmet_HMR_0951 [cytosol] -> 11,12-EET [cytosol] + FAD [cytosol] + H2O [cytosol] | several | - | CYP4F11 | -
HMR_0951No20: (No20) | 2.2694e-06 prot_Q86W10 [extracellular] + pmet_HMR_0951 [cytosol] -> 11,12-EET [cytosol] + FAD [cytosol] + H2O [cytosol] | several | - | CYP4Z1 | -
HMR_0951No21: (No21) | 2.2694e-06 prot_Q9HCS2 [extracellular] + pmet_HMR_0951 [cytosol] -> 11,12-EET [cytosol] + FAD [cytosol] + H2O [cytosol] | several | - | CYP4F12 | -
HMR_0951No22: (No22) | 2.2694e-06 prot_Q8N118 [extracellular] + pmet_HMR_0951 [cytosol] -> 11,12-EET [cytosol] + FAD [cytosol] + H2O [cytosol] | several | - | CYP4X1 | -
HMR_0951No23: (No23) | 2.2694e-06 prot_P98187 [extracellular] + pmet_HMR_0951 [cytosol] -> 11,12-EET [cytosol] + FAD [cytosol] + H2O [cytosol] | several | - | CYP4F8 | -
HMR_0951No24: (No24) | 1.7147e-05 prot_P20813 [extracellular] + pmet_HMR_0951 [cytosol] -> 11,12-EET [cytosol] + FAD [cytosol] + H2O [cytosol] | several | - | CYP2B6 | -
HMR_0951No25: (No25) | 2.2694e-06 prot_P24903 [extracellular] + pmet_HMR_0951 [cytosol] -> 11,12-EET [cytosol] + FAD [cytosol] + H2O [cytosol] | several | - | CYP2F1 | -
HMR_0951No26: (No26) | 2.2694e-06 prot_Q16696 [extracellular] + pmet_HMR_0951 [cytosol] -> 11,12-EET [cytosol] + FAD [cytosol] + H2O [cytosol] | several | - | CYP2A13 | -
HMR_0951No27: (No27) | 2.2694e-06 prot_P20853 [extracellular] + pmet_HMR_0951 [cytosol] -> 11,12-EET [cytosol] + FAD [cytosol] + H2O [cytosol] | several | - | CYP2A7 | -
HMR_0951No28: (No28) | 1.7147e-05 prot_P11509 [extracellular] + pmet_HMR_0951 [cytosol] -> 11,12-EET [cytosol] + FAD [cytosol] + H2O [cytosol] | several | - | CYP2A6 | -
arm_HMR_0954: (arm) | arachidonate + H+ + NADPH + O2 -> pmet_HMR_0954 | cytosol | - | CYP3A43 or CYP2D6 or CYP3A5 or CYP2C18 or CYP2E1 or CYP2J2 or CYP19A1 or CYP1B1 or CYP2C9 or CYP2C8 or CYP1A1 or CYP1A2 or CYP4B1 or CYP2U1 or CYP3A4 or CYP3A7 or CYP2C19 or CYP2S1 or CYP4F11 or CYP4Z1 or CYP4F12 or CYP4X1 or CYP4F8 or CYP2B6 or CYP2F1 or CYP2A13 or CYP2A7 or CYP2A6 or ENSG00000272532 or ENSG00000275211 or ENSG00000280905 or ENSG00000282966 or ENSG00000283284 | -
HMR_0954No1: (No1) | 2.1786e-05 prot_Q9HB55 [extracellular] + pmet_HMR_0954 [cytosol] -> 14,15-EET [cytosol] + H2O [cytosol] + NADP+ [cytosol] | several | - | CYP3A43 | -
arm_HMR_0957: (arm) | 14,15-EET + H2O -> pmet_HMR_0957 | cytosol | - | EPHX2 or EPHX1 | -
HMR_0957No1: (No1) | 5.5556e-05 prot_P34913 [extracellular] + pmet_HMR_0957 [cytosol] -> 14,15-DHET [cytosol] | several | - | EPHX2 | -
HMR_0957No2: (No2) | 0.00020745 prot_P07099 [extracellular] + pmet_HMR_0957 [cytosol] -> 14,15-DHET [cytosol] | several | - | EPHX1 | -
arm_HMR_1068: (arm) | 14,15-EET + ATP + CoA + H+ + 2 H2O + NAD+ + O2 -> pmet_HMR_1068 | cytosol | - | ACAA1 or HSD17B10 or HADHA or ACOX3 or ACOT7 or ACOT8 or ACOT2 or ECHS1 or SLC27A1 or HSD17B4 or BAAT or HADHB or HADH or SLC27A2 or SLC27A3 or AASDH or ACOX1 or ACSF2 or SLC27A4 or ACAA2 or ACSF3 or ACOT4 or ACOT1 or AMACR or ENSG00000263163 or ENSG00000276559 | -
HMR_1068No1: (No1) | 1.8769e-05 prot_P09110 [extracellular] + pmet_HMR_1068 [cytosol] -> 12,13-epoxy-(6Z,9Z)-octadecadienoic acid [cytosol] + acetyl-CoA [cytosol] + AMP [cytosol] + H2O2 [cytosol] + NADH [cytosol] + PPi [cytosol] | several | - | ACAA1 | -
arm_HMR_1069: (arm) | 12,13-epoxy-(6Z,9Z)-octadecadienoic acid + ATP + CoA + 2 H2O + NAD+ + O2 -> pmet_HMR_1069 | cytosol | - | ACAA1 or HSD17B10 or HADHA or ACOX3 or ACOT7 or ACOT8 or ACOT2 or ECHS1 or SLC27A1 or HSD17B4 or BAAT or HADHB or HADH or SLC27A2 or SLC27A3 or AASDH or ACOX1 or ACSF2 or SLC27A4 or ACAA2 or ACSF3 or ACOT4 or ACOT1 or AMACR or ENSG00000263163 or ENSG00000276559 | -
HMR_1069No1: (No1) | 1.8769e-05 prot_P09110 [extracellular] + pmet_HMR_1069 [cytosol] -> 10,11-epoxy-(4Z,7Z)-hexadecadienoic acid [cytosol] + acetyl-CoA [cytosol] + AMP [cytosol] + 2 H+ [cytosol] + H2O2 [cytosol] + NADH [cytosol] + PPi [cytosol] | several | - | ACAA1 | -
arm_HMR_1070: (arm) | 10,11-epoxy-(4Z,7Z)-hexadecadienoic acid + ATP + CoA + H+ + 2 H2O + NAD+ + O2 -> pmet_HMR_1070 | cytosol | - | ACAA1 or HSD17B10 or HADHA or ACOX3 or ACOT7 or ACOT8 or ACOT2 or ECHS1 or SLC27A1 or HSD17B4 or BAAT or HADHB or HADH or SLC27A2 or SLC27A3 or AASDH or ACOX1 or ACSF2 or SLC27A4 or ACAA2 or ACSF3 or ACOT4 or ACOT1 or AMACR or ENSG00000263163 or ENSG00000276559 | -
HMR_1070No1: (No1) | 1.8769e-05 prot_P09110 [extracellular] + pmet_HMR_1070 [cytosol] -> 8,9-epoxy-(5Z)-tetradecenoic acid [cytosol] + acetyl-CoA [cytosol] + AMP [cytosol] + H2O2 [cytosol] + NADH [cytosol] + PPi [cytosol] | several | - | ACAA1 | -
HMR_1070No2: (No2) | 1.5288e-07 prot_Q99714 [extracellular] + pmet_HMR_1070 [cytosol] -> 8,9-epoxy-(5Z)-tetradecenoic acid [cytosol] + acetyl-CoA [cytosol] + AMP [cytosol] + H2O2 [cytosol] + NADH [cytosol] + PPi [cytosol] | several | - | HSD17B10 | -
HMR_1070No3: (No3) | 2.3837e-06 prot_P40939 [extracellular] + pmet_HMR_1070 [cytosol] -> 8,9-epoxy-(5Z)-tetradecenoic acid [cytosol] + acetyl-CoA [cytosol] + AMP [cytosol] + H2O2 [cytosol] + NADH [cytosol] + PPi [cytosol] | several | - | HADHA | -
HMR_1070No4: (No4) | 12.8601 prot_O15254 [extracellular] + pmet_HMR_1070 [cytosol] -> 8,9-epoxy-(5Z)-tetradecenoic acid [cytosol] + acetyl-CoA [cytosol] + AMP [cytosol] + H2O2 [cytosol] + NADH [cytosol] + PPi [cytosol] | several | - | ACOX3 | -
HMR_1070No5: (No5) | 8.4175e-07 prot_O00154 [extracellular] + pmet_HMR_1070 [cytosol] -> 8,9-epoxy-(5Z)-tetradecenoic acid [cytosol] + acetyl-CoA [cytosol] + AMP [cytosol] + H2O2 [cytosol] + NADH [cytosol] + PPi [cytosol] | several | - | ACOT7 | -
HMR_1070No6: (No6) | 1.5964e-07 prot_O14734 [extracellular] + pmet_HMR_1070 [cytosol] -> 8,9-epoxy-(5Z)-tetradecenoic acid [cytosol] + acetyl-CoA [cytosol] + AMP [cytosol] + H2O2 [cytosol] + NADH [cytosol] + PPi [cytosol] | several | - | ACOT8 | -
HMR_1070No7: (No7) | 8.4175e-07 prot_P49753 [extracellular] + pmet_HMR_1070 [cytosol] -> 8,9-epoxy-(5Z)-tetradecenoic acid [cytosol] + acetyl-CoA [cytosol] + AMP [cytosol] + H2O2 [cytosol] + NADH [cytosol] + PPi [cytosol] | several | - | ACOT2 | -
HMR_1070No8: (No8) | 4.9017e-08 prot_P30084 [extracellular] + pmet_HMR_1070 [cytosol] -> 8,9-epoxy-(5Z)-tetradecenoic acid [cytosol] + acetyl-CoA [cytosol] + AMP [cytosol] + H2O2 [cytosol] + NADH [cytosol] + PPi [cytosol] | several | - | ECHS1 | -
HMR_1070No9: (No9) | 4.6296e-05 prot_Q6PCB7 [extracellular] + pmet_HMR_1070 [cytosol] -> 8,9-epoxy-(5Z)-tetradecenoic acid [cytosol] + acetyl-CoA [cytosol] + AMP [cytosol] + H2O2 [cytosol] + NADH [cytosol] + PPi [cytosol] | several | - | SLC27A1 | -
HMR_1070No10: (No10) | 1.4172e-06 prot_P51659 [extracellular] + pmet_HMR_1070 [cytosol] -> 8,9-epoxy-(5Z)-tetradecenoic acid [cytosol] + acetyl-CoA [cytosol] + AMP [cytosol] + H2O2 [cytosol] + NADH [cytosol] + PPi [cytosol] | several | - | HSD17B4 | -
HMR_1070No11: (No11) | 8.4175e-07 prot_Q14032 [extracellular] + pmet_HMR_1070 [cytosol] -> 8,9-epoxy-(5Z)-tetradecenoic acid [cytosol] + acetyl-CoA [cytosol] + AMP [cytosol] + H2O2 [cytosol] + NADH [cytosol] + PPi [cytosol] | several | - | BAAT | -
HMR_1070No12: (No12) | 1.8769e-05 prot_P55084 [extracellular] + pmet_HMR_1070 [cytosol] -> 8,9-epoxy-(5Z)-tetradecenoic acid [cytosol] + acetyl-CoA [cytosol] + AMP [cytosol] + H2O2 [cytosol] + NADH [cytosol] + PPi [cytosol] | several | - | HADHB | -
HMR_1070No13: (No13) | 1.5288e-07 prot_Q16836 [extracellular] + pmet_HMR_1070 [cytosol] -> 8,9-epoxy-(5Z)-tetradecenoic acid [cytosol] + acetyl-CoA [cytosol] + AMP [cytosol] + H2O2 [cytosol] + NADH [cytosol] + PPi [cytosol] | several | - | HADH | -
HMR_1070No14: (No14) | 0.0095785 prot_O14975 [extracellular] + pmet_HMR_1070 [cytosol] -> 8,9-epoxy-(5Z)-tetradecenoic acid [cytosol] + acetyl-CoA [cytosol] + AMP [cytosol] + H2O2 [cytosol] + NADH [cytosol] + PPi [cytosol] | several | - | SLC27A2 | -
HMR_1070No15: (No15) | 4.6296e-05 prot_Q5K4L6 [extracellular] + pmet_HMR_1070 [cytosol] -> 8,9-epoxy-(5Z)-tetradecenoic acid [cytosol] + acetyl-CoA [cytosol] + AMP [cytosol] + H2O2 [cytosol] + NADH [cytosol] + PPi [cytosol] | several | - | SLC27A3 | -
HMR_1070No16: (No16) | 4.6296e-05 prot_Q4L235 [extracellular] + pmet_HMR_1070 [cytosol] -> 8,9-epoxy-(5Z)-tetradecenoic acid [cytosol] + acetyl-CoA [cytosol] + AMP [cytosol] + H2O2 [cytosol] + NADH [cytosol] + PPi [cytosol] | several | - | AASDH | -
HMR_1070No17: (No17) | 12.8601 prot_Q15067 [extracellular] + pmet_HMR_1070 [cytosol] -> 8,9-epoxy-(5Z)-tetradecenoic acid [cytosol] + acetyl-CoA [cytosol] + AMP [cytosol] + H2O2 [cytosol] + NADH [cytosol] + PPi [cytosol] | several | - | ACOX1 | -
HMR_1070No18: (No18) | 4.6296e-05 prot_Q96CM8 [extracellular] + pmet_HMR_1070 [cytosol] -> 8,9-epoxy-(5Z)-tetradecenoic acid [cytosol] + acetyl-CoA [cytosol] + AMP [cytosol] + H2O2 [cytosol] + NADH [cytosol] + PPi [cytosol] | several | - | ACSF2 | -
HMR_1070No19: (No19) | 4.6296e-05 prot_Q6P1M0 [extracellular] + pmet_HMR_1070 [cytosol] -> 8,9-epoxy-(5Z)-tetradecenoic acid [cytosol] + acetyl-CoA [cytosol] + AMP [cytosol] + H2O2 [cytosol] + NADH [cytosol] + PPi [cytosol] | several | - | SLC27A4 | -
HMR_1070No20: (No20) | 1.8769e-05 prot_P42765 [extracellular] + pmet_HMR_1070 [cytosol] -> 8,9-epoxy-(5Z)-tetradecenoic acid [cytosol] + acetyl-CoA [cytosol] + AMP [cytosol] + H2O2 [cytosol] + NADH [cytosol] + PPi [cytosol] | several | - | ACAA2 | -
HMR_1070No21: (No21) | 4.6296e-05 prot_Q4G176 [extracellular] + pmet_HMR_1070 [cytosol] -> 8,9-epoxy-(5Z)-tetradecenoic acid [cytosol] + acetyl-CoA [cytosol] + AMP [cytosol] + H2O2 [cytosol] + NADH [cytosol] + PPi [cytosol] | several | - | ACSF3 | -
HMR_1070No22: (No22) | 8.4175e-07 prot_Q8N9L9 [extracellular] + pmet_HMR_1070 [cytosol] -> 8,9-epoxy-(5Z)-tetradecenoic acid [cytosol] + acetyl-CoA [cytosol] + AMP [cytosol] + H2O2 [cytosol] + NADH [cytosol] + PPi [cytosol] | several | - | ACOT4 | -
HMR_1070No23: (No23) | 8.4175e-07 prot_Q86TX2 [extracellular] + pmet_HMR_1070 [cytosol] -> 8,9-epoxy-(5Z)-tetradecenoic acid [cytosol] + acetyl-CoA [cytosol] + AMP [cytosol] + H2O2 [cytosol] + NADH [cytosol] + PPi [cytosol] | several | - | ACOT1 | -
HMR_1070No24: (No24) | 4.5612e-06 prot_Q9UHK6 [extracellular] + pmet_HMR_1070 [cytosol] -> 8,9-epoxy-(5Z)-tetradecenoic acid [cytosol] + acetyl-CoA [cytosol] + AMP [cytosol] + H2O2 [cytosol] + NADH [cytosol] + PPi [cytosol] | several | - | AMACR | -
HMR_1069No2: (No2) | 1.5288e-07 prot_Q99714 [extracellular] + pmet_HMR_1069 [cytosol] -> 10,11-epoxy-(4Z,7Z)-hexadecadienoic acid [cytosol] + acetyl-CoA [cytosol] + AMP [cytosol] + 2 H+ [cytosol] + H2O2 [cytosol] + NADH [cytosol] + PPi [cytosol] | several | - | HSD17B10 | -
HMR_1069No3: (No3) | 2.3837e-06 prot_P40939 [extracellular] + pmet_HMR_1069 [cytosol] -> 10,11-epoxy-(4Z,7Z)-hexadecadienoic acid [cytosol] + acetyl-CoA [cytosol] + AMP [cytosol] + 2 H+ [cytosol] + H2O2 [cytosol] + NADH [cytosol] + PPi [cytosol] | several | - | HADHA | -
HMR_1069No4: (No4) | 12.8601 prot_O15254 [extracellular] + pmet_HMR_1069 [cytosol] -> 10,11-epoxy-(4Z,7Z)-hexadecadienoic acid [cytosol] + acetyl-CoA [cytosol] + AMP [cytosol] + 2 H+ [cytosol] + H2O2 [cytosol] + NADH [cytosol] + PPi [cytosol] | several | - | ACOX3 | -
HMR_1069No5: (No5) | 8.4175e-07 prot_O00154 [extracellular] + pmet_HMR_1069 [cytosol] -> 10,11-epoxy-(4Z,7Z)-hexadecadienoic acid [cytosol] + acetyl-CoA [cytosol] + AMP [cytosol] + 2 H+ [cytosol] + H2O2 [cytosol] + NADH [cytosol] + PPi [cytosol] | several | - | ACOT7 | -
HMR_1069No6: (No6) | 1.5964e-07 prot_O14734 [extracellular] + pmet_HMR_1069 [cytosol] -> 10,11-epoxy-(4Z,7Z)-hexadecadienoic acid [cytosol] + acetyl-CoA [cytosol] + AMP [cytosol] + 2 H+ [cytosol] + H2O2 [cytosol] + NADH [cytosol] + PPi [cytosol] | several | - | ACOT8 | -
HMR_1069No7: (No7) | 8.4175e-07 prot_P49753 [extracellular] + pmet_HMR_1069 [cytosol] -> 10,11-epoxy-(4Z,7Z)-hexadecadienoic acid [cytosol] + acetyl-CoA [cytosol] + AMP [cytosol] + 2 H+ [cytosol] + H2O2 [cytosol] + NADH [cytosol] + PPi [cytosol] | several | - | ACOT2 | -
HMR_1069No8: (No8) | 4.9017e-08 prot_P30084 [extracellular] + pmet_HMR_1069 [cytosol] -> 10,11-epoxy-(4Z,7Z)-hexadecadienoic acid [cytosol] + acetyl-CoA [cytosol] + AMP [cytosol] + 2 H+ [cytosol] + H2O2 [cytosol] + NADH [cytosol] + PPi [cytosol] | several | - | ECHS1 | -
HMR_1069No9: (No9) | 4.6296e-05 prot_Q6PCB7 [extracellular] + pmet_HMR_1069 [cytosol] -> 10,11-epoxy-(4Z,7Z)-hexadecadienoic acid [cytosol] + acetyl-CoA [cytosol] + AMP [cytosol] + 2 H+ [cytosol] + H2O2 [cytosol] + NADH [cytosol] + PPi [cytosol] | several | - | SLC27A1 | -
HMR_1069No10: (No10) | 1.4172e-06 prot_P51659 [extracellular] + pmet_HMR_1069 [cytosol] -> 10,11-epoxy-(4Z,7Z)-hexadecadienoic acid [cytosol] + acetyl-CoA [cytosol] + AMP [cytosol] + 2 H+ [cytosol] + H2O2 [cytosol] + NADH [cytosol] + PPi [cytosol] | several | - | HSD17B4 | -
HMR_1069No11: (No11) | 8.4175e-07 prot_Q14032 [extracellular] + pmet_HMR_1069 [cytosol] -> 10,11-epoxy-(4Z,7Z)-hexadecadienoic acid [cytosol] + acetyl-CoA [cytosol] + AMP [cytosol] + 2 H+ [cytosol] + H2O2 [cytosol] + NADH [cytosol] + PPi [cytosol] | several | - | BAAT | -
HMR_1069No12: (No12) | 1.8769e-05 prot_P55084 [extracellular] + pmet_HMR_1069 [cytosol] -> 10,11-epoxy-(4Z,7Z)-hexadecadienoic acid [cytosol] + acetyl-CoA [cytosol] + AMP [cytosol] + 2 H+ [cytosol] + H2O2 [cytosol] + NADH [cytosol] + PPi [cytosol] | several | - | HADHB | -
HMR_1069No13: (No13) | 1.5288e-07 prot_Q16836 [extracellular] + pmet_HMR_1069 [cytosol] -> 10,11-epoxy-(4Z,7Z)-hexadecadienoic acid [cytosol] + acetyl-CoA [cytosol] + AMP [cytosol] + 2 H+ [cytosol] + H2O2 [cytosol] + NADH [cytosol] + PPi [cytosol] | several | - | HADH | -
HMR_1069No14: (No14) | 0.0095785 prot_O14975 [extracellular] + pmet_HMR_1069 [cytosol] -> 10,11-epoxy-(4Z,7Z)-hexadecadienoic acid [cytosol] + acetyl-CoA [cytosol] + AMP [cytosol] + 2 H+ [cytosol] + H2O2 [cytosol] + NADH [cytosol] + PPi [cytosol] | several | - | SLC27A2 | -
HMR_1069No15: (No15) | 4.6296e-05 prot_Q5K4L6 [extracellular] + pmet_HMR_1069 [cytosol] -> 10,11-epoxy-(4Z,7Z)-hexadecadienoic acid [cytosol] + acetyl-CoA [cytosol] + AMP [cytosol] + 2 H+ [cytosol] + H2O2 [cytosol] + NADH [cytosol] + PPi [cytosol] | several | - | SLC27A3 | -
HMR_1069No16: (No16) | 4.6296e-05 prot_Q4L235 [extracellular] + pmet_HMR_1069 [cytosol] -> 10,11-epoxy-(4Z,7Z)-hexadecadienoic acid [cytosol] + acetyl-CoA [cytosol] + AMP [cytosol] + 2 H+ [cytosol] + H2O2 [cytosol] + NADH [cytosol] + PPi [cytosol] | several | - | AASDH | -
HMR_1069No17: (No17) | 12.8601 prot_Q15067 [extracellular] + pmet_HMR_1069 [cytosol] -> 10,11-epoxy-(4Z,7Z)-hexadecadienoic acid [cytosol] + acetyl-CoA [cytosol] + AMP [cytosol] + 2 H+ [cytosol] + H2O2 [cytosol] + NADH [cytosol] + PPi [cytosol] | several | - | ACOX1 | -
HMR_1069No18: (No18) | 4.6296e-05 prot_Q96CM8 [extracellular] + pmet_HMR_1069 [cytosol] -> 10,11-epoxy-(4Z,7Z)-hexadecadienoic acid [cytosol] + acetyl-CoA [cytosol] + AMP [cytosol] + 2 H+ [cytosol] + H2O2 [cytosol] + NADH [cytosol] + PPi [cytosol] | several | - | ACSF2 | -
HMR_1069No19: (No19) | 4.6296e-05 prot_Q6P1M0 [extracellular] + pmet_HMR_1069 [cytosol] -> 10,11-epoxy-(4Z,7Z)-hexadecadienoic acid [cytosol] + acetyl-CoA [cytosol] + AMP [cytosol] + 2 H+ [cytosol] + H2O2 [cytosol] + NADH [cytosol] + PPi [cytosol] | several | - | SLC27A4 | -
HMR_1069No20: (No20) | 1.8769e-05 prot_P42765 [extracellular] + pmet_HMR_1069 [cytosol] -> 10,11-epoxy-(4Z,7Z)-hexadecadienoic acid [cytosol] + acetyl-CoA [cytosol] + AMP [cytosol] + 2 H+ [cytosol] + H2O2 [cytosol] + NADH [cytosol] + PPi [cytosol] | several | - | ACAA2 | -
HMR_1069No21: (No21) | 4.6296e-05 prot_Q4G176 [extracellular] + pmet_HMR_1069 [cytosol] -> 10,11-epoxy-(4Z,7Z)-hexadecadienoic acid [cytosol] + acetyl-CoA [cytosol] + AMP [cytosol] + 2 H+ [cytosol] + H2O2 [cytosol] + NADH [cytosol] + PPi [cytosol] | several | - | ACSF3 | -
HMR_1069No22: (No22) | 8.4175e-07 prot_Q8N9L9 [extracellular] + pmet_HMR_1069 [cytosol] -> 10,11-epoxy-(4Z,7Z)-hexadecadienoic acid [cytosol] + acetyl-CoA [cytosol] + AMP [cytosol] + 2 H+ [cytosol] + H2O2 [cytosol] + NADH [cytosol] + PPi [cytosol] | several | - | ACOT4 | -
HMR_1069No23: (No23) | 8.4175e-07 prot_Q86TX2 [extracellular] + pmet_HMR_1069 [cytosol] -> 10,11-epoxy-(4Z,7Z)-hexadecadienoic acid [cytosol] + acetyl-CoA [cytosol] + AMP [cytosol] + 2 H+ [cytosol] + H2O2 [cytosol] + NADH [cytosol] + PPi [cytosol] | several | - | ACOT1 | -
HMR_1069No24: (No24) | 4.5612e-06 prot_Q9UHK6 [extracellular] + pmet_HMR_1069 [cytosol] -> 10,11-epoxy-(4Z,7Z)-hexadecadienoic acid [cytosol] + acetyl-CoA [cytosol] + AMP [cytosol] + 2 H+ [cytosol] + H2O2 [cytosol] + NADH [cytosol] + PPi [cytosol] | several | - | AMACR | -
HMR_1068No2: (No2) | 1.5288e-07 prot_Q99714 [extracellular] + pmet_HMR_1068 [cytosol] -> 12,13-epoxy-(6Z,9Z)-octadecadienoic acid [cytosol] + acetyl-CoA [cytosol] + AMP [cytosol] + H2O2 [cytosol] + NADH [cytosol] + PPi [cytosol] | several | - | HSD17B10 | -
HMR_1068No3: (No3) | 2.3837e-06 prot_P40939 [extracellular] + pmet_HMR_1068 [cytosol] -> 12,13-epoxy-(6Z,9Z)-octadecadienoic acid [cytosol] + acetyl-CoA [cytosol] + AMP [cytosol] + H2O2 [cytosol] + NADH [cytosol] + PPi [cytosol] | several | - | HADHA | -
HMR_1068No4: (No4) | 12.8601 prot_O15254 [extracellular] + pmet_HMR_1068 [cytosol] -> 12,13-epoxy-(6Z,9Z)-octadecadienoic acid [cytosol] + acetyl-CoA [cytosol] + AMP [cytosol] + H2O2 [cytosol] + NADH [cytosol] + PPi [cytosol] | several | - | ACOX3 | -
HMR_1068No5: (No5) | 8.4175e-07 prot_O00154 [extracellular] + pmet_HMR_1068 [cytosol] -> 12,13-epoxy-(6Z,9Z)-octadecadienoic acid [cytosol] + acetyl-CoA [cytosol] + AMP [cytosol] + H2O2 [cytosol] + NADH [cytosol] + PPi [cytosol] | several | - | ACOT7 | -
HMR_1068No6: (No6) | 1.5964e-07 prot_O14734 [extracellular] + pmet_HMR_1068 [cytosol] -> 12,13-epoxy-(6Z,9Z)-octadecadienoic acid [cytosol] + acetyl-CoA [cytosol] + AMP [cytosol] + H2O2 [cytosol] + NADH [cytosol] + PPi [cytosol] | several | - | ACOT8 | -
HMR_1068No7: (No7) | 8.4175e-07 prot_P49753 [extracellular] + pmet_HMR_1068 [cytosol] -> 12,13-epoxy-(6Z,9Z)-octadecadienoic acid [cytosol] + acetyl-CoA [cytosol] + AMP [cytosol] + H2O2 [cytosol] + NADH [cytosol] + PPi [cytosol] | several | - | ACOT2 | -
HMR_1068No8: (No8) | 4.9017e-08 prot_P30084 [extracellular] + pmet_HMR_1068 [cytosol] -> 12,13-epoxy-(6Z,9Z)-octadecadienoic acid [cytosol] + acetyl-CoA [cytosol] + AMP [cytosol] + H2O2 [cytosol] + NADH [cytosol] + PPi [cytosol] | several | - | ECHS1 | -
HMR_1068No9: (No9) | 4.6296e-05 prot_Q6PCB7 [extracellular] + pmet_HMR_1068 [cytosol] -> 12,13-epoxy-(6Z,9Z)-octadecadienoic acid [cytosol] + acetyl-CoA [cytosol] + AMP [cytosol] + H2O2 [cytosol] + NADH [cytosol] + PPi [cytosol] | several | - | SLC27A1 | -
HMR_1068No10: (No10) | 1.4172e-06 prot_P51659 [extracellular] + pmet_HMR_1068 [cytosol] -> 12,13-epoxy-(6Z,9Z)-octadecadienoic acid [cytosol] + acetyl-CoA [cytosol] + AMP [cytosol] + H2O2 [cytosol] + NADH [cytosol] + PPi [cytosol] | several | - | HSD17B4 | -
HMR_1068No11: (No11) | 8.4175e-07 prot_Q14032 [extracellular] + pmet_HMR_1068 [cytosol] -> 12,13-epoxy-(6Z,9Z)-octadecadienoic acid [cytosol] + acetyl-CoA [cytosol] + AMP [cytosol] + H2O2 [cytosol] + NADH [cytosol] + PPi [cytosol] | several | - | BAAT | -
HMR_1068No12: (No12) | 1.8769e-05 prot_P55084 [extracellular] + pmet_HMR_1068 [cytosol] -> 12,13-epoxy-(6Z,9Z)-octadecadienoic acid [cytosol] + acetyl-CoA [cytosol] + AMP [cytosol] + H2O2 [cytosol] + NADH [cytosol] + PPi [cytosol] | several | - | HADHB | -
HMR_1068No13: (No13) | 1.5288e-07 prot_Q16836 [extracellular] + pmet_HMR_1068 [cytosol] -> 12,13-epoxy-(6Z,9Z)-octadecadienoic acid [cytosol] + acetyl-CoA [cytosol] + AMP [cytosol] + H2O2 [cytosol] + NADH [cytosol] + PPi [cytosol] | several | - | HADH | -
HMR_1068No14: (No14) | 0.0095785 prot_O14975 [extracellular] + pmet_HMR_1068 [cytosol] -> 12,13-epoxy-(6Z,9Z)-octadecadienoic acid [cytosol] + acetyl-CoA [cytosol] + AMP [cytosol] + H2O2 [cytosol] + NADH [cytosol] + PPi [cytosol] | several | - | SLC27A2 | -
HMR_1068No15: (No15) | 4.6296e-05 prot_Q5K4L6 [extracellular] + pmet_HMR_1068 [cytosol] -> 12,13-epoxy-(6Z,9Z)-octadecadienoic acid [cytosol] + acetyl-CoA [cytosol] + AMP [cytosol] + H2O2 [cytosol] + NADH [cytosol] + PPi [cytosol] | several | - | SLC27A3 | -
HMR_1068No16: (No16) | 4.6296e-05 prot_Q4L235 [extracellular] + pmet_HMR_1068 [cytosol] -> 12,13-epoxy-(6Z,9Z)-octadecadienoic acid [cytosol] + acetyl-CoA [cytosol] + AMP [cytosol] + H2O2 [cytosol] + NADH [cytosol] + PPi [cytosol] | several | - | AASDH | -
HMR_1068No17: (No17) | 12.8601 prot_Q15067 [extracellular] + pmet_HMR_1068 [cytosol] -> 12,13-epoxy-(6Z,9Z)-octadecadienoic acid [cytosol] + acetyl-CoA [cytosol] + AMP [cytosol] + H2O2 [cytosol] + NADH [cytosol] + PPi [cytosol] | several | - | ACOX1 | -
HMR_1068No18: (No18) | 4.6296e-05 prot_Q96CM8 [extracellular] + pmet_HMR_1068 [cytosol] -> 12,13-epoxy-(6Z,9Z)-octadecadienoic acid [cytosol] + acetyl-CoA [cytosol] + AMP [cytosol] + H2O2 [cytosol] + NADH [cytosol] + PPi [cytosol] | several | - | ACSF2 | -
HMR_1068No19: (No19) | 4.6296e-05 prot_Q6P1M0 [extracellular] + pmet_HMR_1068 [cytosol] -> 12,13-epoxy-(6Z,9Z)-octadecadienoic acid [cytosol] + acetyl-CoA [cytosol] + AMP [cytosol] + H2O2 [cytosol] + NADH [cytosol] + PPi [cytosol] | several | - | SLC27A4 | -
HMR_1068No20: (No20) | 1.8769e-05 prot_P42765 [extracellular] + pmet_HMR_1068 [cytosol] -> 12,13-epoxy-(6Z,9Z)-octadecadienoic acid [cytosol] + acetyl-CoA [cytosol] + AMP [cytosol] + H2O2 [cytosol] + NADH [cytosol] + PPi [cytosol] | several | - | ACAA2 | -
HMR_1068No21: (No21) | 4.6296e-05 prot_Q4G176 [extracellular] + pmet_HMR_1068 [cytosol] -> 12,13-epoxy-(6Z,9Z)-octadecadienoic acid [cytosol] + acetyl-CoA [cytosol] + AMP [cytosol] + H2O2 [cytosol] + NADH [cytosol] + PPi [cytosol] | several | - | ACSF3 | -
HMR_1068No22: (No22) | 8.4175e-07 prot_Q8N9L9 [extracellular] + pmet_HMR_1068 [cytosol] -> 12,13-epoxy-(6Z,9Z)-octadecadienoic acid [cytosol] + acetyl-CoA [cytosol] + AMP [cytosol] + H2O2 [cytosol] + NADH [cytosol] + PPi [cytosol] | several | - | ACOT4 | -
HMR_1068No23: (No23) | 8.4175e-07 prot_Q86TX2 [extracellular] + pmet_HMR_1068 [cytosol] -> 12,13-epoxy-(6Z,9Z)-octadecadienoic acid [cytosol] + acetyl-CoA [cytosol] + AMP [cytosol] + H2O2 [cytosol] + NADH [cytosol] + PPi [cytosol] | several | - | ACOT1 | -
HMR_1068No24: (No24) | 4.5612e-06 prot_Q9UHK6 [extracellular] + pmet_HMR_1068 [cytosol] -> 12,13-epoxy-(6Z,9Z)-octadecadienoic acid [cytosol] + acetyl-CoA [cytosol] + AMP [cytosol] + H2O2 [cytosol] + NADH [cytosol] + PPi [cytosol] | several | - | AMACR | -
HMR_0954No2: (No2) | 2.1786e-05 prot_P10635 [extracellular] + pmet_HMR_0954 [cytosol] -> 14,15-EET [cytosol] + H2O [cytosol] + NADP+ [cytosol] | several | - | CYP2D6 | -
HMR_0954No3: (No3) | 2.1786e-05 prot_P20815 [extracellular] + pmet_HMR_0954 [cytosol] -> 14,15-EET [cytosol] + H2O [cytosol] + NADP+ [cytosol] | several | - | CYP3A5 | -
HMR_0954No4: (No4) | 2.1786e-05 prot_P33260 [extracellular] + pmet_HMR_0954 [cytosol] -> 14,15-EET [cytosol] + H2O [cytosol] + NADP+ [cytosol] | several | - | CYP2C18 | -
HMR_0954No5: (No5) | 1.177e-05 prot_P05181 [extracellular] + pmet_HMR_0954 [cytosol] -> 14,15-EET [cytosol] + H2O [cytosol] + NADP+ [cytosol] | several | - | CYP2E1 | -
HMR_0954No6: (No6) | 2.1786e-05 prot_P51589 [extracellular] + pmet_HMR_0954 [cytosol] -> 14,15-EET [cytosol] + H2O [cytosol] + NADP+ [cytosol] | several | - | CYP2J2 | -
HMR_0954No7: (No7) | 5.3163e-06 prot_P11511 [extracellular] + pmet_HMR_0954 [cytosol] -> 14,15-EET [cytosol] + H2O [cytosol] + NADP+ [cytosol] | several | - | CYP19A1 | -
HMR_0954No8: (No8) | 2.1786e-05 prot_Q16678 [extracellular] + pmet_HMR_0954 [cytosol] -> 14,15-EET [cytosol] + H2O [cytosol] + NADP+ [cytosol] | several | - | CYP1B1 | -
HMR_0954No9: (No9) | 1.177e-05 prot_P11712 [extracellular] + pmet_HMR_0954 [cytosol] -> 14,15-EET [cytosol] + H2O [cytosol] + NADP+ [cytosol] | several | - | CYP2C9 | -
HMR_0954No10: (No10) | 2.1786e-05 prot_P10632 [extracellular] + pmet_HMR_0954 [cytosol] -> 14,15-EET [cytosol] + H2O [cytosol] + NADP+ [cytosol] | several | - | CYP2C8 | -
HMR_0954No11: (No11) | 2.1786e-05 prot_P04798 [extracellular] + pmet_HMR_0954 [cytosol] -> 14,15-EET [cytosol] + H2O [cytosol] + NADP+ [cytosol] | several | - | CYP1A1 | -
HMR_0954No12: (No12) | 2.1786e-05 prot_P05177 [extracellular] + pmet_HMR_0954 [cytosol] -> 14,15-EET [cytosol] + H2O [cytosol] + NADP+ [cytosol] | several | - | CYP1A2 | -
HMR_0954No13: (No13) | 2.1786e-05 prot_P13584 [extracellular] + pmet_HMR_0954 [cytosol] -> 14,15-EET [cytosol] + H2O [cytosol] + NADP+ [cytosol] | several | - | CYP4B1 | -
HMR_0954No14: (No14) | 2.1786e-05 prot_Q7Z449 [extracellular] + pmet_HMR_0954 [cytosol] -> 14,15-EET [cytosol] + H2O [cytosol] + NADP+ [cytosol] | several | - | CYP2U1 | -
HMR_0954No15: (No15) | 2.1786e-05 prot_P08684 [extracellular] + pmet_HMR_0954 [cytosol] -> 14,15-EET [cytosol] + H2O [cytosol] + NADP+ [cytosol] | several | - | CYP3A4 | -
HMR_0954No16: (No16) | 2.1786e-05 prot_P24462 [extracellular] + pmet_HMR_0954 [cytosol] -> 14,15-EET [cytosol] + H2O [cytosol] + NADP+ [cytosol] | several | - | CYP3A7 | -
HMR_0954No17: (No17) | 1.177e-05 prot_P33261 [extracellular] + pmet_HMR_0954 [cytosol] -> 14,15-EET [cytosol] + H2O [cytosol] + NADP+ [cytosol] | several | - | CYP2C19 | -
HMR_0954No18: (No18) | 2.1786e-05 prot_Q96SQ9 [extracellular] + pmet_HMR_0954 [cytosol] -> 14,15-EET [cytosol] + H2O [cytosol] + NADP+ [cytosol] | several | - | CYP2S1 | -
HMR_0954No19: (No19) | 0.0006065 prot_Q9HBI6 [extracellular] + pmet_HMR_0954 [cytosol] -> 14,15-EET [cytosol] + H2O [cytosol] + NADP+ [cytosol] | several | - | CYP4F11 | -
HMR_0954No20: (No20) | 2.1786e-05 prot_Q86W10 [extracellular] + pmet_HMR_0954 [cytosol] -> 14,15-EET [cytosol] + H2O [cytosol] + NADP+ [cytosol] | several | - | CYP4Z1 | -
HMR_0954No21: (No21) | 2.1786e-05 prot_Q9HCS2 [extracellular] + pmet_HMR_0954 [cytosol] -> 14,15-EET [cytosol] + H2O [cytosol] + NADP+ [cytosol] | several | - | CYP4F12 | -
HMR_0954No22: (No22) | 2.1786e-05 prot_Q8N118 [extracellular] + pmet_HMR_0954 [cytosol] -> 14,15-EET [cytosol] + H2O [cytosol] + NADP+ [cytosol] | several | - | CYP4X1 | -
HMR_0954No23: (No23) | 2.1786e-05 prot_P98187 [extracellular] + pmet_HMR_0954 [cytosol] -> 14,15-EET [cytosol] + H2O [cytosol] + NADP+ [cytosol] | several | - | CYP4F8 | -
HMR_0954No24: (No24) | 1.177e-05 prot_P20813 [extracellular] + pmet_HMR_0954 [cytosol] -> 14,15-EET [cytosol] + H2O [cytosol] + NADP+ [cytosol] | several | - | CYP2B6 | -
HMR_0954No25: (No25) | 2.1786e-05 prot_P24903 [extracellular] + pmet_HMR_0954 [cytosol] -> 14,15-EET [cytosol] + H2O [cytosol] + NADP+ [cytosol] | several | - | CYP2F1 | -
HMR_0954No26: (No26) | 2.1786e-05 prot_Q16696 [extracellular] + pmet_HMR_0954 [cytosol] -> 14,15-EET [cytosol] + H2O [cytosol] + NADP+ [cytosol] | several | - | CYP2A13 | -
HMR_0954No27: (No27) | 2.1786e-05 prot_P20853 [extracellular] + pmet_HMR_0954 [cytosol] -> 14,15-EET [cytosol] + H2O [cytosol] + NADP+ [cytosol] | several | - | CYP2A7 | -
HMR_0954No28: (No28) | 1.177e-05 prot_P11509 [extracellular] + pmet_HMR_0954 [cytosol] -> 14,15-EET [cytosol] + H2O [cytosol] + NADP+ [cytosol] | several | - | CYP2A6 | -
arm_HMR_0955: (arm) | arachidonate + FADH2 + O2 -> pmet_HMR_0955 | cytosol | - | CYP3A43 or CYP2D6 or CYP3A5 or CYP2C18 or CYP2E1 or CYP2J2 or CYP19A1 or CYP1B1 or CYP2C9 or CYP2C8 or CYP1A1 or CYP1A2 or CYP4B1 or CYP2U1 or CYP3A4 or CYP3A7 or CYP2C19 or CYP2S1 or CYP4F11 or CYP4Z1 or CYP4F12 or CYP4X1 or CYP4F8 or CYP2B6 or CYP2F1 or CYP2A13 or CYP2A7 or CYP2A6 or ENSG00000272532 or ENSG00000275211 or ENSG00000280905 or CYP3A7-CYP3A51P or ENSG00000282966 or ENSG00000283284 | -
HMR_0955No1: (No1) | 2.2694e-06 prot_Q9HB55 [extracellular] + pmet_HMR_0955 [cytosol] -> 14,15-EET [cytosol] + FAD [cytosol] + H2O [cytosol] | several | - | CYP3A43 | -
HMR_0955No2: (No2) | 2.2694e-06 prot_P10635 [extracellular] + pmet_HMR_0955 [cytosol] -> 14,15-EET [cytosol] + FAD [cytosol] + H2O [cytosol] | several | - | CYP2D6 | -
HMR_0955No3: (No3) | 2.2694e-06 prot_P20815 [extracellular] + pmet_HMR_0955 [cytosol] -> 14,15-EET [cytosol] + FAD [cytosol] + H2O [cytosol] | several | - | CYP3A5 | -
HMR_0955No4: (No4) | 2.2694e-06 prot_P33260 [extracellular] + pmet_HMR_0955 [cytosol] -> 14,15-EET [cytosol] + FAD [cytosol] + H2O [cytosol] | several | - | CYP2C18 | -
HMR_0955No5: (No5) | 1.7147e-05 prot_P05181 [extracellular] + pmet_HMR_0955 [cytosol] -> 14,15-EET [cytosol] + FAD [cytosol] + H2O [cytosol] | several | - | CYP2E1 | -
HMR_0955No6: (No6) | 2.2694e-06 prot_P51589 [extracellular] + pmet_HMR_0955 [cytosol] -> 14,15-EET [cytosol] + FAD [cytosol] + H2O [cytosol] | several | - | CYP2J2 | -
HMR_0955No7: (No7) | 5.3163e-06 prot_P11511 [extracellular] + pmet_HMR_0955 [cytosol] -> 14,15-EET [cytosol] + FAD [cytosol] + H2O [cytosol] | several | - | CYP19A1 | -
HMR_0955No8: (No8) | 2.2694e-06 prot_Q16678 [extracellular] + pmet_HMR_0955 [cytosol] -> 14,15-EET [cytosol] + FAD [cytosol] + H2O [cytosol] | several | - | CYP1B1 | -
HMR_0955No9: (No9) | 1.7147e-05 prot_P11712 [extracellular] + pmet_HMR_0955 [cytosol] -> 14,15-EET [cytosol] + FAD [cytosol] + H2O [cytosol] | several | - | CYP2C9 | -
HMR_0955No10: (No10) | 2.2694e-06 prot_P10632 [extracellular] + pmet_HMR_0955 [cytosol] -> 14,15-EET [cytosol] + FAD [cytosol] + H2O [cytosol] | several | - | CYP2C8 | -
HMR_0955No11: (No11) | 2.2694e-06 prot_P04798 [extracellular] + pmet_HMR_0955 [cytosol] -> 14,15-EET [cytosol] + FAD [cytosol] + H2O [cytosol] | several | - | CYP1A1 | -
HMR_0955No12: (No12) | 2.2694e-06 prot_P05177 [extracellular] + pmet_HMR_0955 [cytosol] -> 14,15-EET [cytosol] + FAD [cytosol] + H2O [cytosol] | several | - | CYP1A2 | -
HMR_0955No13: (No13) | 2.2694e-06 prot_P13584 [extracellular] + pmet_HMR_0955 [cytosol] -> 14,15-EET [cytosol] + FAD [cytosol] + H2O [cytosol] | several | - | CYP4B1 | -
HMR_0955No14: (No14) | 2.2694e-06 prot_Q7Z449 [extracellular] + pmet_HMR_0955 [cytosol] -> 14,15-EET [cytosol] + FAD [cytosol] + H2O [cytosol] | several | - | CYP2U1 | -
HMR_0955No15: (No15) | 0.0022222 prot_P08684 [extracellular] + pmet_HMR_0955 [cytosol] -> 14,15-EET [cytosol] + FAD [cytosol] + H2O [cytosol] | several | - | CYP3A4 | -
HMR_0955No16: (No16) | 2.2694e-06 prot_P24462 [extracellular] + pmet_HMR_0955 [cytosol] -> 14,15-EET [cytosol] + FAD [cytosol] + H2O [cytosol] | several | - | CYP3A7 | -
HMR_0955No17: (No17) | 1.7147e-05 prot_P33261 [extracellular] + pmet_HMR_0955 [cytosol] -> 14,15-EET [cytosol] + FAD [cytosol] + H2O [cytosol] | several | - | CYP2C19 | -
HMR_0955No18: (No18) | 2.2694e-06 prot_Q96SQ9 [extracellular] + pmet_HMR_0955 [cytosol] -> 14,15-EET [cytosol] + FAD [cytosol] + H2O [cytosol] | several | - | CYP2S1 | -
HMR_0955No19: (No19) | 0.0006065 prot_Q9HBI6 [extracellular] + pmet_HMR_0955 [cytosol] -> 14,15-EET [cytosol] + FAD [cytosol] + H2O [cytosol] | several | - | CYP4F11 | -
HMR_0955No20: (No20) | 2.2694e-06 prot_Q86W10 [extracellular] + pmet_HMR_0955 [cytosol] -> 14,15-EET [cytosol] + FAD [cytosol] + H2O [cytosol] | several | - | CYP4Z1 | -
HMR_0955No21: (No21) | 2.2694e-06 prot_Q9HCS2 [extracellular] + pmet_HMR_0955 [cytosol] -> 14,15-EET [cytosol] + FAD [cytosol] + H2O [cytosol] | several | - | CYP4F12 | -
HMR_0955No22: (No22) | 2.2694e-06 prot_Q8N118 [extracellular] + pmet_HMR_0955 [cytosol] -> 14,15-EET [cytosol] + FAD [cytosol] + H2O [cytosol] | several | - | CYP4X1 | -
HMR_0955No23: (No23) | 2.2694e-06 prot_P98187 [extracellular] + pmet_HMR_0955 [cytosol] -> 14,15-EET [cytosol] + FAD [cytosol] + H2O [cytosol] | several | - | CYP4F8 | -
HMR_0955No24: (No24) | 1.7147e-05 prot_P20813 [extracellular] + pmet_HMR_0955 [cytosol] -> 14,15-EET [cytosol] + FAD [cytosol] + H2O [cytosol] | several | - | CYP2B6 | -
HMR_0955No25: (No25) | 2.2694e-06 prot_P24903 [extracellular] + pmet_HMR_0955 [cytosol] -> 14,15-EET [cytosol] + FAD [cytosol] + H2O [cytosol] | several | - | CYP2F1 | -
HMR_0955No26: (No26) | 2.2694e-06 prot_Q16696 [extracellular] + pmet_HMR_0955 [cytosol] -> 14,15-EET [cytosol] + FAD [cytosol] + H2O [cytosol] | several | - | CYP2A13 | -
HMR_0955No27: (No27) | 2.2694e-06 prot_P20853 [extracellular] + pmet_HMR_0955 [cytosol] -> 14,15-EET [cytosol] + FAD [cytosol] + H2O [cytosol] | several | - | CYP2A7 | -
HMR_0955No28: (No28) | 1.7147e-05 prot_P11509 [extracellular] + pmet_HMR_0955 [cytosol] -> 14,15-EET [cytosol] + FAD [cytosol] + H2O [cytosol] | several | - | CYP2A6 | -
arm_HMR_0956: (arm) | arachidonate + FADH2 + O2 -> pmet_HMR_0956 | endoplasmic reticulum | - | CYP3A43 or CYP2D6 or CYP3A5 or CYP2C18 or CYP2E1 or CYP2J2 or CYP19A1 or CYP1B1 or CYP2C9 or CYP2C8 or CYP1A1 or CYP1A2 or CYP4B1 or CYP2U1 or CYP3A4 or CYP3A7 or CYP2C19 or CYP2S1 or CYP4F11 or CYP4Z1 or CYP4F12 or CYP4X1 or CYP4F8 or CYP2B6 or CYP2F1 or CYP2A13 or CYP2A7 or CYP2A6 or ENSG00000272532 or ENSG00000275211 or ENSG00000280905 or CYP3A7-CYP3A51P or ENSG00000282966 or ENSG00000283284 | -
HMR_0956No1: (No1) | 2.2694e-06 prot_Q9HB55 [extracellular] + pmet_HMR_0956 [endoplasmic reticulum] -> 14,15-EET [endoplasmic reticulum] + FAD [endoplasmic reticulum] + H2O [endoplasmic reticulum] | several | - | CYP3A43 | -
HMR_0956No2: (No2) | 2.2694e-06 prot_P10635 [extracellular] + pmet_HMR_0956 [endoplasmic reticulum] -> 14,15-EET [endoplasmic reticulum] + FAD [endoplasmic reticulum] + H2O [endoplasmic reticulum] | several | - | CYP2D6 | -
HMR_0956No3: (No3) | 2.2694e-06 prot_P20815 [extracellular] + pmet_HMR_0956 [endoplasmic reticulum] -> 14,15-EET [endoplasmic reticulum] + FAD [endoplasmic reticulum] + H2O [endoplasmic reticulum] | several | - | CYP3A5 | -